Selenocompound metabolism - Acinetobacter baumannii AC29
KEGG pathway abw00450
Organism: Acinetobacter baumannii AC29 (Prokaryotes > Bacteria > other Gammaproteobacteria > Acinetobacter)
The steps and any description are KEGG's general ones. This genome's genes are matched to them by orthology.
Class: Metabolism > Metabolism of other amino acids

Reactions
  L-Selenocysteine => L-Alanine + Hydrogen selenide. L-Selenocysteine + Reduced acceptor <=> Hydrogen selenide + L-Alanine + Acceptor (R03599, EC 4.4.1.16). Catalysed by cysteine desulfurase / selenocysteine lyase: BL01_02365.
  Selenate => Adenylyl selenate. ATP + Selenate <=> Diphosphate + Adenylyl selenate (R04929, EC 2.7.7.4). Catalysed by sulfate adenylyltransferase subunit 1: cysN (BL01_14315); sulfate adenylyltransferase subunit 2: BL01_14320.
  L-Selenocystathionine => Selenohomocysteine. L-Selenocystathionine + H2O <=> Selenohomocysteine + Ammonia + Pyruvate (R04941, EC 4.4.1.13). Catalysed by cysteine-S-conjugate beta-lyase: BL01_03785.
  Selenohomocysteine => L-Selenomethionine. Selenohomocysteine + 5-Methyltetrahydropteroyltri-L-glutamate <=> L-Selenomethionine + Tetrahydropteroyltri-L-glutamate (R09365, EC 2.1.1.13, 2.1.1.14). Catalysed by 5-methyltetrahydrofolate--homocysteine methyltransferase: BL01_11570; 5-methyltetrahydropteroyltriglutamate--homocysteine methyltransferase: BL01_11195.
  L-Selenomethionine => Selenomethionyl-tRNA(Met). ATP + L-Selenomethionine + tRNA(Met) <=> AMP + Diphosphate + Selenomethionyl-tRNA(Met) (R04773, EC 6.1.1.10). Catalysed by methionyl-tRNA synthetase: metG (BL01_07595).
